A KEGG organism pathway
Organism: Rickettsia prowazekii NMRC Madrid E (Prokaryotes > Bacteria > Alphaproteobacteria > Rickettsia)
Projected from a reference pathway through KEGG orthologs, so not all of it need apply to this organism.

## Reactions
* UDP-N-acetyl-alpha-D-glucosamine => UDP-N-acetyl-3-(1-carboxyvinyl)-D-glucosamine. Phosphoenolpyruvate + UDP-N-acetyl-alpha-D-glucosamine <=> UDP-N-acetyl-3-(1-carboxyvinyl)-D-glucosamine + Orthophosphate (R00660, EC 2.5.1.7). Catalysed by UDP-N-acetylglucosamine 1-carboxyvinyltransferase: H374_4820.
* UDP-N-acetyl-3-(1-carboxyvinyl)-D-glucosamine => UDP-N-acetylmuramate. UDP-N-acetylmuramate + NAD+ <=> UDP-N-acetyl-3-(1-carboxyvinyl)-D-glucosamine + NADH + H+ (R03191, EC 1.3.1.98). Catalysed by UDP-N-acetylmuramate dehydrogenase: H374_8430.
* UDP-N-acetylmuramate => UDP-N-acetylmuramoyl-L-alanine. ATP + UDP-N-acetylmuramate + L-Alanine <=> ADP + Orthophosphate + UDP-N-acetylmuramoyl-L-alanine (R03193, EC 6.3.2.8). Catalysed by UDP-N-acetylmuramate--alanine ligase: H374_8440.
* UDP-N-acetylmuramoyl-L-alanine => UDP-N-acetylmuramoyl-L-alanyl-D-glutamate. ATP + UDP-N-acetylmuramoyl-L-alanine + D-Glutamate <=> ADP + Orthophosphate + UDP-N-acetylmuramoyl-L-alanyl-D-glutamate (R02783, EC 6.3.2.9). Catalysed by UDP-N-acetylmuramoylalanine--D-glutamate ligase: H374_6620.
* UDP-N-acetylmuramoyl-L-alanyl-gamma-D-glutamyl-L-lysine + D-Alanyl-D-alanine => UDPMurNAc(oyl-L-Ala-D-gamma-Glu-L-Lys-D-Ala-D-Ala). ATP + UDP-N-acetylmuramoyl-L-alanyl-gamma-D-glutamyl-L-lysine + D-Alanyl-D-alanine <=> ADP + Orthophosphate + UDPMurNAc(oyl-L-Ala-D-gamma-Glu-L-Lys-D-Ala-D-Ala) (R04573, EC 6.3.2.10). Catalysed by UDP-N-acetylmuramoyl-tripeptide--D-alanyl-D-alanine ligase: H374_4640.
* UDPMurNAc(oyl-L-Ala-D-gamma-Glu-L-Lys-D-Ala-D-Ala) + di-trans,poly-cis-Undecaprenyl phosphate => MurAc(oyl-L-Ala-D-gamma-Glu-L-Lys-D-Ala-D-Ala)-diphospho-undecaprenol. UDPMurNAc(oyl-L-Ala-D-gamma-Glu-L-Lys-D-Ala-D-Ala) + di-trans,poly-cis-Undecaprenyl phosphate <=> UMP + MurAc(oyl-L-Ala-D-gamma-Glu-L-Lys-D-Ala-D-Ala)-diphospho-undecaprenol (R05629, EC 2.7.8.13). Catalysed by phospho-N-acetylmuramoyl-pentapeptide-transferase: H374_4650.
* MurAc(oyl-L-Ala-D-gamma-Glu-L-Lys-D-Ala-D-Ala)-diphospho-undecaprenol => Undecaprenyl-diphospho-N-acetylmuramoyl-(N-acetylglucosamine)-L-alanyl-gamma-D-glutamyl-L-lysyl-D-alanyl-D-alanine. MurAc(oyl-L-Ala-D-gamma-Glu-L-Lys-D-Ala-D-Ala)-diphospho-undecaprenol + UDP-N-acetyl-alpha-D-glucosamine <=> Undecaprenyl-diphospho-N-acetylmuramoyl-(N-acetylglucosamine)-L-alanyl-gamma-D-glutamyl-L-lysyl-D-alanyl-D-alanine + UDP (R05662, EC 2.4.1.227). Catalysed by UDP-N-acetylglucosamine--N-acetylmuramyl-(pentapeptide) pyrophosphoryl-undecaprenol N-acetylglucosamine transferase: H374_6590.
* UDP-N-acetylmuramoyl-L-alanyl-D-glutamate => UDP-N-acetylmuramoyl-L-alanyl-gamma-D-glutamyl-meso-2,6-diaminopimelate. ATP + UDP-N-acetylmuramoyl-L-alanyl-D-glutamate + meso-2,6-Diaminoheptanedioate <=> ADP + Orthophosphate + UDP-N-acetylmuramoyl-L-alanyl-gamma-D-glutamyl-meso-2,6-diaminopimelate (R02788, EC 6.3.2.13). Catalysed by UDP-N-acetylmuramoyl-L-alanyl-D-glutamate--2,6-diaminopimelate ligase: H374_4630.
* UDP-N-acetylmuramoyl-L-alanyl-gamma-D-glutamyl-meso-2,6-diaminopimelate + D-Alanyl-D-alanine => UDP-N-acetylmuramoyl-L-alanyl-D-glutamyl-6-carboxy-L-lysyl-D-alanyl-D-alanine. ATP + UDP-N-acetylmuramoyl-L-alanyl-gamma-D-glutamyl-meso-2,6-diaminopimelate + D-Alanyl-D-alanine <=> ADP + Orthophosphate + UDP-N-acetylmuramoyl-L-alanyl-D-glutamyl-6-carboxy-L-lysyl-D-alanyl-D-alanine (R04617, EC 6.3.2.10). Catalysed by UDP-N-acetylmuramoyl-tripeptide--D-alanyl-D-alanine ligase: H374_4640.
* UDP-N-acetylmuramoyl-L-alanyl-D-glutamyl-6-carboxy-L-lysyl-D-alanyl-D-alanine + di-trans,poly-cis-Undecaprenyl phosphate => Undecaprenyl-diphospho-N-acetylmuramoyl-L-alanyl-D-glutamyl-meso-2,6-diaminopimeloyl-D-alanyl-D-alanine. UDP-N-acetylmuramoyl-L-alanyl-D-glutamyl-6-carboxy-L-lysyl-D-alanyl-D-alanine + di-trans,poly-cis-Undecaprenyl phosphate <=> UMP + Undecaprenyl-diphospho-N-acetylmuramoyl-L-alanyl-D-glutamyl-meso-2,6-diaminopimeloyl-D-alanyl-D-alanine (R05630, EC 2.7.8.13). Catalysed by phospho-N-acetylmuramoyl-pentapeptide-transferase: H374_4650.
* Undecaprenyl-diphospho-N-acetylmuramoyl-L-alanyl-D-glutamyl-meso-2,6-diaminopimeloyl-D-alanyl-D-alanine => Undecaprenyl-diphospho-N-acetylmuramoyl-(N-acetylglucosamine)-L-alanyl-D-glutamyl-meso-2,6-diaminopimeloyl-D-alanyl-D-alanine. Undecaprenyl-diphospho-N-acetylmuramoyl-L-alanyl-D-glutamyl-meso-2,6-diaminopimeloyl-D-alanyl-D-alanine + UDP-N-acetyl-alpha-D-glucosamine <=> Undecaprenyl-diphospho-N-acetylmuramoyl-(N-acetylglucosamine)-L-alanyl-D-glutamyl-meso-2,6-diaminopimeloyl-D-alanyl-D-alanine + UDP (R05032, EC 2.4.1.227). Catalysed by UDP-N-acetylglucosamine--N-acetylmuramyl-(pentapeptide) pyrophosphoryl-undecaprenol N-acetylglucosamine transferase: H374_6590.
* UDP-N-acetyl-3-(1-carboxyvinyl)-D-glucosamine => UDP-N-acetylmuramate. UDP-N-acetylmuramate + NADP+ <=> UDP-N-acetyl-3-(1-carboxyvinyl)-D-glucosamine + NADPH + H+ (R03192, EC 1.3.1.98). Catalysed by UDP-N-acetylmuramate dehydrogenase: H374_8430.
* D-Alanine <=> D-Alanyl-D-alanine. ATP + 2 D-Alanine <=> ADP + Orthophosphate + D-Alanyl-D-alanine (R01150, EC 6.3.2.4). Catalysed by D-alanine-D-alanine ligase: H374_8420.
* trans,trans-Farnesyl diphosphate => di-trans,poly-cis-Undecaprenyl diphosphate. trans,trans-Farnesyl diphosphate + 8 Isopentenyl diphosphate <=> di-trans,poly-cis-Undecaprenyl diphosphate + 8 Diphosphate (R06447, EC 2.5.1.31). Catalysed by undecaprenyl diphosphate synthase: H374_6460.

## Other genes on the map
* H374_2380: (Dimethylallyl)adenosine tRNA methylthiotransferase MiaB [K05366; EC 2.4.99.28, 3.4.16.4]
* H374_8980: Bifunctional penicillin-binding protein 1C [K05367; EC 2.4.99.28]
* H374_5000: Penicillin-binding protein [K05515; EC 3.4.16.4]
* H374_4970: Penicillin-binding protein [K03587; EC 3.4.16.4]
* H374_6850: Penicillin-binding protein dacF [K07258; EC 3.4.16.4]

Name of this pathway: Peptidoglycan biosynthesis - Rickettsia prowazekii NMRC Madrid E
KEGG pathway rpn00550
Class: Metabolism > Glycan biosynthesis and metabolism
